Metabolic pathways - Uloborus diversus (part 1 of 9)
KEGG pathway udv01100
Organism: Uloborus diversus (Eukaryotes > Animals > other Arthropods > Chelicerates)
Genes are placed on KEGG's reference pathway by orthology. The organism may not use every step.
Only part of this genome's gene assignments is listed here.
Class: Pathway map

Fatty acid biosynthesis, elongation (module M00083, complete in this genome)
(1) Acetyl-[acyl-carrier protein] + Malonyl-[acyl-carrier protein] <=> Acetoacetyl-[acp]. Acetyl-[acyl-carrier protein] + Malonyl-[acyl-carrier protein] <=> Acetoacetyl-[acp] + CO2 + Acyl-carrier protein (R04355, EC 2.3.1.179, 2.3.1.85). Catalysed by fatty acid synthase, animal type: 129223401, 129223762, 129233957; 3-oxoacyl-[acyl-carrier-protein] synthase II: 129227510.
(2) Acetoacetyl-[acp] <=> (3R)-3-Hydroxybutanoyl-[acyl-carrier protein]. (3R)-3-Hydroxybutanoyl-[acyl-carrier protein] + NADP+ <=> Acetoacetyl-[acp] + NADPH + H+ (R04533, EC 2.3.1.85). Catalysed by fatty acid synthase, animal type: 129223401, 129223762, 129233957.
(3) (3R)-3-Hydroxybutanoyl-[acyl-carrier protein] <=> But-2-enoyl-[acyl-carrier protein]. (3R)-3-Hydroxybutanoyl-[acyl-carrier protein] <=> But-2-enoyl-[acyl-carrier protein] + H2O (R04428, EC 2.3.1.85). Catalysed by fatty acid synthase, animal type: 129223401, 129223762, 129233957.
(4) But-2-enoyl-[acyl-carrier protein] <=> Butyryl-[acp]. Butyryl-[acp] + NADP+ <=> But-2-enoyl-[acyl-carrier protein] + NADPH + H+ (R04430, EC 2.3.1.85, 1.3.1.-). Catalysed by fatty acid synthase, animal type: 129223401, 129223762, 129233957; mitochondrial enoyl-[acyl-carrier protein] reductase / trans-2-enoyl-CoA reductase: 129225210.
(5) Butyryl-[acp] + Malonyl-[acyl-carrier protein] <=> 3-Oxohexanoyl-[acp]. Butyryl-[acp] + Malonyl-[acyl-carrier protein] <=> 3-Oxohexanoyl-[acp] + CO2 + Acyl-carrier protein (R04952, EC 2.3.1.179, 2.3.1.85). Catalysed by fatty acid synthase, animal type: 129223401, 129223762, 129233957; 3-oxoacyl-[acyl-carrier-protein] synthase II: 129227510.
(6) 3-Oxohexanoyl-[acp] <=> (3R)-3-Hydroxyhexanoyl-[acyl-carrier protein]. (3R)-3-Hydroxyhexanoyl-[acyl-carrier protein] + NADP+ <=> 3-Oxohexanoyl-[acp] + NADPH + H+ (R04953, EC 2.3.1.85). Catalysed by fatty acid synthase, animal type: 129223401, 129223762, 129233957.
(7) (3R)-3-Hydroxyhexanoyl-[acyl-carrier protein] <=> trans-Hex-2-enoyl-[acp]. (3R)-3-Hydroxyhexanoyl-[acyl-carrier protein] <=> trans-Hex-2-enoyl-[acp] + H2O (R04954, EC 2.3.1.85). Catalysed by fatty acid synthase, animal type: 129223401, 129223762, 129233957.
(8) trans-Hex-2-enoyl-[acp] <=> Hexanoyl-[acp]. Hexanoyl-[acp] + NADP+ <=> trans-Hex-2-enoyl-[acp] + NADPH + H+ (R04956, EC 2.3.1.85, 1.3.1.-). Catalysed by fatty acid synthase, animal type: 129223401, 129223762, 129233957; mitochondrial enoyl-[acyl-carrier protein] reductase / trans-2-enoyl-CoA reductase: 129225210.
(9) Hexanoyl-[acp] + Malonyl-[acyl-carrier protein] <=> 3-Oxooctanoyl-[acp]. Hexanoyl-[acp] + Malonyl-[acyl-carrier protein] <=> 3-Oxooctanoyl-[acp] + CO2 + Acyl-carrier protein (R04957, EC 2.3.1.179, 2.3.1.85). Catalysed by fatty acid synthase, animal type: 129223401, 129223762, 129233957; 3-oxoacyl-[acyl-carrier-protein] synthase II: 129227510.
(10) 3-Oxooctanoyl-[acp] <=> (3R)-3-Hydroxyoctanoyl-[acyl-carrier protein]. (3R)-3-Hydroxyoctanoyl-[acyl-carrier protein] + NADP+ <=> 3-Oxooctanoyl-[acp] + NADPH + H+ (R04536, EC 2.3.1.85). Catalysed by fatty acid synthase, animal type: 129223401, 129223762, 129233957.
(11) (3R)-3-Hydroxyoctanoyl-[acyl-carrier protein] <=> trans-Oct-2-enoyl-[acp]. (3R)-3-Hydroxyoctanoyl-[acyl-carrier protein] <=> trans-Oct-2-enoyl-[acp] + H2O (R04537, EC 2.3.1.85). Catalysed by fatty acid synthase, animal type: 129223401, 129223762, 129233957.
(12) trans-Oct-2-enoyl-[acp] <=> Octanoyl-[acp]. Octanoyl-[acp] + NADP+ <=> trans-Oct-2-enoyl-[acp] + NADPH + H+ (R04959, EC 2.3.1.85, 1.3.1.-). Catalysed by fatty acid synthase, animal type: 129223401, 129223762, 129233957; mitochondrial enoyl-[acyl-carrier protein] reductase / trans-2-enoyl-CoA reductase: 129225210.
(13) Octanoyl-[acp] + Malonyl-[acyl-carrier protein] <=> 3-Oxodecanoyl-[acp]. Octanoyl-[acp] + Malonyl-[acyl-carrier protein] <=> 3-Oxodecanoyl-[acp] + CO2 + Acyl-carrier protein (R04960, EC 2.3.1.179, 2.3.1.85). Catalysed by fatty acid synthase, animal type: 129223401, 129223762, 129233957; 3-oxoacyl-[acyl-carrier-protein] synthase II: 129227510.
(14) 3-Oxodecanoyl-[acp] <=> (3R)-3-Hydroxydecanoyl-[acyl-carrier protein]. (3R)-3-Hydroxydecanoyl-[acyl-carrier protein] + NADP+ <=> 3-Oxodecanoyl-[acp] + NADPH (R04534, EC 2.3.1.85). Catalysed by fatty acid synthase, animal type: 129223401, 129223762, 129233957.
(15) (3R)-3-Hydroxydecanoyl-[acyl-carrier protein] <=> trans-Dec-2-enoyl-[acp]. (3R)-3-Hydroxydecanoyl-[acyl-carrier protein] <=> trans-Dec-2-enoyl-[acp] + H2O (R04535, EC 2.3.1.85). Catalysed by fatty acid synthase, animal type: 129223401, 129223762, 129233957.
(16) trans-Dec-2-enoyl-[acp] <=> Decanoyl-[acp]. Decanoyl-[acp] + NADP+ <=> trans-Dec-2-enoyl-[acp] + NADPH + H+ (R04962, EC 2.3.1.85, 1.3.1.-). Catalysed by fatty acid synthase, animal type: 129223401, 129223762, 129233957; mitochondrial enoyl-[acyl-carrier protein] reductase / trans-2-enoyl-CoA reductase: 129225210.
(17) Decanoyl-[acp] + Malonyl-[acyl-carrier protein] <=> 3-Oxododecanoyl-[acp]. Decanoyl-[acp] + Malonyl-[acyl-carrier protein] <=> 3-Oxododecanoyl-[acp] + CO2 + Acyl-carrier protein (R04963, EC 2.3.1.179, 2.3.1.85). Catalysed by fatty acid synthase, animal type: 129223401, 129223762, 129233957; 3-oxoacyl-[acyl-carrier-protein] synthase II: 129227510.
(18) 3-Oxododecanoyl-[acp] <=> (3R)-3-Hydroxydodecanoyl-[acyl-carrier protein]. (3R)-3-Hydroxydodecanoyl-[acyl-carrier protein] + NADP+ <=> 3-Oxododecanoyl-[acp] + NADPH + H+ (R04964, EC 2.3.1.85). Catalysed by fatty acid synthase, animal type: 129223401, 129223762, 129233957.
(19) (3R)-3-Hydroxydodecanoyl-[acyl-carrier protein] <=> trans-Dodec-2-enoyl-[acp]. (3R)-3-Hydroxydodecanoyl-[acyl-carrier protein] <=> trans-Dodec-2-enoyl-[acp] + H2O (R04965, EC 2.3.1.85). Catalysed by fatty acid synthase, animal type: 129223401, 129223762, 129233957.
(20) trans-Dodec-2-enoyl-[acp] <=> Dodecanoyl-[acyl-carrier protein]. Dodecanoyl-[acyl-carrier protein] + NADP+ <=> trans-Dodec-2-enoyl-[acp] + NADPH + H+ (R04725, EC 2.3.1.85, 1.3.1.-). Catalysed by fatty acid synthase, animal type: 129223401, 129223762, 129233957; mitochondrial enoyl-[acyl-carrier protein] reductase / trans-2-enoyl-CoA reductase: 129225210.
(21) Dodecanoyl-[acyl-carrier protein] + Malonyl-[acyl-carrier protein] <=> 3-Oxotetradecanoyl-[acp]. Dodecanoyl-[acyl-carrier protein] + Malonyl-[acyl-carrier protein] <=> 3-Oxotetradecanoyl-[acp] + CO2 + Acyl-carrier protein (R04726, EC 2.3.1.179, 2.3.1.85). Catalysed by fatty acid synthase, animal type: 129223401, 129223762, 129233957; 3-oxoacyl-[acyl-carrier-protein] synthase II: 129227510.
(22) 3-Oxotetradecanoyl-[acp] <=> (3R)-3-Hydroxytetradecanoyl-[acyl-carrier protein]. (3R)-3-Hydroxytetradecanoyl-[acyl-carrier protein] + NADP+ <=> 3-Oxotetradecanoyl-[acp] + NADPH + H+ (R04566, EC 2.3.1.85). Catalysed by fatty acid synthase, animal type: 129223401, 129223762, 129233957.
(23) (3R)-3-Hydroxytetradecanoyl-[acyl-carrier protein] <=> trans-Tetradec-2-enoyl-[acp]. (3R)-3-Hydroxytetradecanoyl-[acyl-carrier protein] <=> trans-Tetradec-2-enoyl-[acp] + H2O (R04568, EC 2.3.1.85). Catalysed by fatty acid synthase, animal type: 129223401, 129223762, 129233957.
(24) trans-Tetradec-2-enoyl-[acp] <=> Tetradecanoyl-[acp]. Tetradecanoyl-[acp] + NADP+ <=> trans-Tetradec-2-enoyl-[acp] + NADPH + H+ (R04967, EC 2.3.1.85, 1.3.1.-). Catalysed by fatty acid synthase, animal type: 129223401, 129223762, 129233957; mitochondrial enoyl-[acyl-carrier protein] reductase / trans-2-enoyl-CoA reductase: 129225210.
(25) Tetradecanoyl-[acp] + Malonyl-[acyl-carrier protein] <=> 3-Oxohexadecanoyl-[acp]. Tetradecanoyl-[acp] + Malonyl-[acyl-carrier protein] <=> 3-Oxohexadecanoyl-[acp] + CO2 + Acyl-carrier protein (R04968, EC 2.3.1.179, 2.3.1.85). Catalysed by fatty acid synthase, animal type: 129223401, 129223762, 129233957; 3-oxoacyl-[acyl-carrier-protein] synthase II: 129227510.
(26) 3-Oxohexadecanoyl-[acp] <=> (3R)-3-Hydroxypalmitoyl-[acyl-carrier protein]. (3R)-3-Hydroxypalmitoyl-[acyl-carrier protein] + NADP+ <=> 3-Oxohexadecanoyl-[acp] + NADPH + H+ (R04543, EC 2.3.1.85). Catalysed by fatty acid synthase, animal type: 129223401, 129223762, 129233957.
(27) (3R)-3-Hydroxypalmitoyl-[acyl-carrier protein] <=> trans-Hexadec-2-enoyl-[acp]. (3R)-3-Hydroxypalmitoyl-[acyl-carrier protein] <=> trans-Hexadec-2-enoyl-[acp] + H2O (R04544, EC 2.3.1.85). Catalysed by fatty acid synthase, animal type: 129223401, 129223762, 129233957.
(28) trans-Hexadec-2-enoyl-[acp] <=> Hexadecanoyl-[acp]. Hexadecanoyl-[acp] + NADP+ <=> trans-Hexadec-2-enoyl-[acp] + NADPH + H+ (R04970, EC 2.3.1.85, 1.3.1.-). Catalysed by fatty acid synthase, animal type: 129223401, 129223762, 129233957; mitochondrial enoyl-[acyl-carrier protein] reductase / trans-2-enoyl-CoA reductase: 129225210.

beta-Oxidation (module M00087, complete in this genome)
(1) Palmitoyl-CoA <=> trans-Hexadec-2-enoyl-CoA. Palmitoyl-CoA + FAD <=> trans-Hexadec-2-enoyl-CoA + FADH2 (R01279, EC 1.3.3.6, 1.3.8.7, 1.3.8.9). Catalysed by acyl-CoA oxidase: ACOX1 (129217771), 129223269, 129223280, 129224058; acyl-CoA dehydrogenase: Mcad (129230162); very long chain acyl-CoA dehydrogenase: 129219424, 129232459.
(2) trans-Hexadec-2-enoyl-CoA <=> (S)-3-Hydroxyhexadecanoyl-CoA. (S)-3-Hydroxyhexadecanoyl-CoA <=> trans-Hexadec-2-enoyl-CoA + H2O (R04738, EC 4.2.1.17). Catalysed by enoyl-CoA hydratase: Echs1 (129216003); enoyl-CoA hydratase / long-chain 3-hydroxyacyl-CoA dehydrogenase: Mtpalpha (129228182).
(3) (S)-3-Hydroxyhexadecanoyl-CoA <=> 3-Oxopalmitoyl-CoA. (S)-3-Hydroxyhexadecanoyl-CoA + NAD+ <=> 3-Oxopalmitoyl-CoA + NADH + H+ (R04737, EC 1.1.1.211, 1.1.1.35). Catalysed by 3-hydroxyacyl-CoA dehydrogenase: 129220302; enoyl-CoA hydratase / long-chain 3-hydroxyacyl-CoA dehydrogenase: Mtpalpha.
(4) 3-Oxopalmitoyl-CoA <=> Tetradecanoyl-CoA + Acetyl-CoA. Tetradecanoyl-CoA + Acetyl-CoA <=> CoA + 3-Oxopalmitoyl-CoA (R03991, EC 2.3.1.16). Catalysed by acetyl-CoA acyltransferase 2: yip2 (129231821); acetyl-CoA acyltransferase: Mtpbeta (129221597).
(5) Tetradecanoyl-CoA <=> trans-Tetradec-2-enoyl-CoA. Tetradecanoyl-CoA + FAD <=> trans-Tetradec-2-enoyl-CoA + FADH2 (R03990, EC 1.3.3.6, 1.3.8.7, 1.3.8.9). Catalysed by acyl-CoA oxidase: ACOX1, 129223269, 129223280, 129224058; acyl-CoA dehydrogenase: Mcad; very long chain acyl-CoA dehydrogenase: 129219424, 129232459.
(6) trans-Tetradec-2-enoyl-CoA <=> (S)-3-Hydroxytetradecanoyl-CoA. (S)-3-Hydroxytetradecanoyl-CoA <=> trans-Tetradec-2-enoyl-CoA + H2O (R04740, EC 4.2.1.17). Catalysed by enoyl-CoA hydratase: Echs1; enoyl-CoA hydratase / long-chain 3-hydroxyacyl-CoA dehydrogenase: Mtpalpha.
(7) (S)-3-Hydroxytetradecanoyl-CoA <=> 3-Oxotetradecanoyl-CoA. (S)-3-Hydroxytetradecanoyl-CoA + NAD+ <=> 3-Oxotetradecanoyl-CoA + NADH (R04739, EC 1.1.1.211, 1.1.1.35). Catalysed by 3-hydroxyacyl-CoA dehydrogenase: 129220302; enoyl-CoA hydratase / long-chain 3-hydroxyacyl-CoA dehydrogenase: Mtpalpha.
(8) 3-Oxotetradecanoyl-CoA <=> Lauroyl-CoA + Acetyl-CoA. Lauroyl-CoA + Acetyl-CoA <=> CoA + 3-Oxotetradecanoyl-CoA (R03858, EC 2.3.1.16). Catalysed by acetyl-CoA acyltransferase 2: yip2; acetyl-CoA acyltransferase: Mtpbeta.
(9) Lauroyl-CoA <=> 2-trans-Dodecenoyl-CoA. Lauroyl-CoA + FAD <=> 2-trans-Dodecenoyl-CoA + FADH2 (R03857, EC 1.3.3.6, 1.3.8.7). Catalysed by acyl-CoA oxidase: ACOX1, 129223269, 129223280, 129224058; acyl-CoA dehydrogenase: Mcad.
(10) 2-trans-Dodecenoyl-CoA <=> (S)-3-Hydroxydodecanoyl-CoA. (S)-3-Hydroxydodecanoyl-CoA <=> 2-trans-Dodecenoyl-CoA + H2O (R04170, EC 4.2.1.17). Catalysed by enoyl-CoA hydratase: Echs1; enoyl-CoA hydratase / long-chain 3-hydroxyacyl-CoA dehydrogenase: Mtpalpha.
(11) (S)-3-Hydroxydodecanoyl-CoA <=> 3-Oxododecanoyl-CoA. (S)-3-Hydroxydodecanoyl-CoA + NAD+ <=> 3-Oxododecanoyl-CoA + NADH + H+ (R04741, EC 1.1.1.211, 1.1.1.35). Catalysed by 3-hydroxyacyl-CoA dehydrogenase: 129220302; enoyl-CoA hydratase / long-chain 3-hydroxyacyl-CoA dehydrogenase: Mtpalpha.
(12) 3-Oxododecanoyl-CoA <=> Decanoyl-CoA + Acetyl-CoA. Decanoyl-CoA + Acetyl-CoA <=> CoA + 3-Oxododecanoyl-CoA (R04742, EC 2.3.1.16). Catalysed by acetyl-CoA acyltransferase 2: yip2; acetyl-CoA acyltransferase: Mtpbeta.
(13) Decanoyl-CoA <=> trans-Dec-2-enoyl-CoA. Decanoyl-CoA + FAD <=> trans-Dec-2-enoyl-CoA + FADH2 (R04754, EC 1.3.3.6, 1.3.8.7). Catalysed by acyl-CoA oxidase: ACOX1, 129223269, 129223280, 129224058; acyl-CoA dehydrogenase: Mcad.
(14) trans-Dec-2-enoyl-CoA <=> (S)-Hydroxydecanoyl-CoA. (S)-Hydroxydecanoyl-CoA <=> trans-Dec-2-enoyl-CoA + H2O (R04744, EC 4.2.1.17). Catalysed by enoyl-CoA hydratase: Echs1; enoyl-CoA hydratase / long-chain 3-hydroxyacyl-CoA dehydrogenase: Mtpalpha.
(15) (S)-Hydroxydecanoyl-CoA <=> 3-Oxodecanoyl-CoA. (S)-Hydroxydecanoyl-CoA + NAD+ <=> 3-Oxodecanoyl-CoA + NADH + H+ (R04743, EC 1.1.1.211, 1.1.1.35). Catalysed by 3-hydroxyacyl-CoA dehydrogenase: 129220302; enoyl-CoA hydratase / long-chain 3-hydroxyacyl-CoA dehydrogenase: Mtpalpha.
(16) 3-Oxodecanoyl-CoA <=> Octanoyl-CoA + Acetyl-CoA. Octanoyl-CoA + Acetyl-CoA <=> CoA + 3-Oxodecanoyl-CoA (R03778, EC 2.3.1.16). Catalysed by acetyl-CoA acyltransferase 2: yip2; acetyl-CoA acyltransferase: Mtpbeta.
(17) Octanoyl-CoA <=> trans-Oct-2-enoyl-CoA. Octanoyl-CoA + FAD <=> trans-Oct-2-enoyl-CoA + FADH2 (R03777, EC 1.3.3.6, 1.3.8.7). Catalysed by acyl-CoA oxidase: ACOX1, 129223269, 129223280, 129224058; acyl-CoA dehydrogenase: Mcad.
(18) trans-Oct-2-enoyl-CoA <=> (S)-3-Hydroxyoctanoyl-CoA. (S)-3-Hydroxyoctanoyl-CoA <=> trans-Oct-2-enoyl-CoA + H2O (R04746, EC 4.2.1.17). Catalysed by enoyl-CoA hydratase: Echs1; enoyl-CoA hydratase / long-chain 3-hydroxyacyl-CoA dehydrogenase: Mtpalpha.
(19) (S)-3-Hydroxyoctanoyl-CoA <=> 3-Oxooctanoyl-CoA. (S)-3-Hydroxyoctanoyl-CoA + NAD+ <=> 3-Oxooctanoyl-CoA + NADH + H+ (R04745, EC 1.1.1.211, 1.1.1.35). Catalysed by 3-hydroxyacyl-CoA dehydrogenase: 129220302; enoyl-CoA hydratase / long-chain 3-hydroxyacyl-CoA dehydrogenase: Mtpalpha.
(20) 3-Oxooctanoyl-CoA <=> Hexanoyl-CoA + Acetyl-CoA. Hexanoyl-CoA + Acetyl-CoA <=> CoA + 3-Oxooctanoyl-CoA (R04747, EC 2.3.1.16). Catalysed by acetyl-CoA acyltransferase 2: yip2; acetyl-CoA acyltransferase: Mtpbeta.
(21) Hexanoyl-CoA <=> trans-Hex-2-enoyl-CoA. Hexanoyl-CoA + FAD <=> trans-Hex-2-enoyl-CoA + FADH2 (R04751, EC 1.3.3.6, 1.3.8.1, 1.3.8.7). Catalysed by acyl-CoA oxidase: ACOX1, 129223269, 129223280, 129224058; butyryl-CoA dehydrogenase: 129229317, Arc42 (129234612); acyl-CoA dehydrogenase: Mcad.
(22) trans-Hex-2-enoyl-CoA <=> (S)-Hydroxyhexanoyl-CoA. (S)-Hydroxyhexanoyl-CoA <=> trans-Hex-2-enoyl-CoA + H2O (R04749, EC 4.2.1.17). Catalysed by enoyl-CoA hydratase: Echs1; enoyl-CoA hydratase / long-chain 3-hydroxyacyl-CoA dehydrogenase: Mtpalpha.
(23) (S)-Hydroxyhexanoyl-CoA <=> 3-Oxohexanoyl-CoA. (S)-Hydroxyhexanoyl-CoA + NAD+ <=> 3-Oxohexanoyl-CoA + NADH + H+ (R04748, EC 1.1.1.211, 1.1.1.35). Catalysed by 3-hydroxyacyl-CoA dehydrogenase: 129220302; enoyl-CoA hydratase / long-chain 3-hydroxyacyl-CoA dehydrogenase: Mtpalpha.
(24) 3-Oxohexanoyl-CoA <=> Butanoyl-CoA + Acetyl-CoA. Acetyl-CoA + Butanoyl-CoA <=> CoA + 3-Oxohexanoyl-CoA (R01177, EC 2.3.1.16, 2.3.1.9). Catalysed by acetyl-CoA C-acetyltransferase: 129221478, 129221871, 129233920; acetyl-CoA acyltransferase 2: yip2; acetyl-CoA acyltransferase: Mtpbeta.
(25) Butanoyl-CoA <=> Crotonoyl-CoA. Butanoyl-CoA + FAD <=> FADH2 + Crotonoyl-CoA (R01175, EC 1.3.3.6, 1.3.8.1, 1.3.8.7). Catalysed by acyl-CoA oxidase: ACOX1, 129223269, 129223280, 129224058; butyryl-CoA dehydrogenase: 129229317, Arc42; acyl-CoA dehydrogenase: Mcad.
(26) Crotonoyl-CoA <=> (S)-3-Hydroxybutanoyl-CoA. (S)-3-Hydroxybutanoyl-CoA <=> Crotonoyl-CoA + H2O (R03026, EC 4.2.1.17). Catalysed by enoyl-CoA hydratase: Echs1; enoyl-CoA hydratase / long-chain 3-hydroxyacyl-CoA dehydrogenase: Mtpalpha.
(27) (S)-3-Hydroxybutanoyl-CoA <=> Acetoacetyl-CoA. (S)-3-Hydroxybutanoyl-CoA + NAD+ <=> Acetoacetyl-CoA + NADH + H+ (R01975, EC 1.1.1.35). Catalysed by 3-hydroxyacyl-CoA dehydrogenase: 129220302.
(28) Acetoacetyl-CoA <=> Acetyl-CoA. 2 Acetyl-CoA <=> CoA + Acetoacetyl-CoA (R00238, EC 2.3.1.16, 2.3.1.9). Catalysed by acetyl-CoA C-acetyltransferase: 129221478, 129221871, 129233920; acetyl-CoA acyltransferase 2: yip2; acetyl-CoA acyltransferase: Mtpbeta.

Fatty acid elongation in mitochondria (module M00085, complete in this genome)
(1) Acyl-CoA + Acetyl-CoA => 3-Oxoacyl-CoA. Acyl-CoA + Acetyl-CoA <=> CoA + 3-Oxoacyl-CoA (R00391, EC 2.3.1.16). Catalysed by acetyl-CoA acyltransferase 2: yip2; acetyl-CoA acyltransferase: Mtpbeta.
(2) 3-Oxoacyl-CoA => (3S)-3-Hydroxyacyl-CoA. (3S)-3-Hydroxyacyl-CoA + NAD+ <=> 3-Oxoacyl-CoA + NADH + H+ (R01778, EC 1.1.1.211, 1.1.1.35). Catalysed by 3-hydroxyacyl-CoA dehydrogenase: 129220302; enoyl-CoA hydratase / long-chain 3-hydroxyacyl-CoA dehydrogenase: Mtpalpha.
(3) (3S)-3-Hydroxyacyl-CoA => trans-2,3-Dehydroacyl-CoA. (3S)-3-Hydroxyacyl-CoA <=> trans-2,3-Dehydroacyl-CoA + H2O (R02685, EC 4.2.1.17). Catalysed by enoyl-CoA hydratase: Echs1; enoyl-CoA hydratase / long-chain 3-hydroxyacyl-CoA dehydrogenase: Mtpalpha.
(4) trans-2,3-Dehydroacyl-CoA => Acyl-CoA. Acyl-CoA + NADP+ <=> trans-2,3-Dehydroacyl-CoA + NADPH + H+ (R07162, EC 1.3.1.38). Catalysed by mitochondrial enoyl-[acyl-carrier protein] reductase / trans-2-enoyl-CoA reductase: 129225210.
(5) From the substrate of step 1: Butanoyl-CoA + Acetyl-CoA <=> 3-Oxohexanoyl-CoA. Reaction R01177 (129221478, 129221871, 129233920, yip2, Mtpbeta), as in step 24 of module M00087.
(6) 3-Oxohexanoyl-CoA <=> (S)-Hydroxyhexanoyl-CoA. Reaction R04748 (129220302, Mtpalpha), as in step 23 of module M00087.
(7) (S)-Hydroxyhexanoyl-CoA <=> trans-Hex-2-enoyl-CoA. Reaction R04749 (Echs1, Mtpalpha), as in step 22 of module M00087.
(8) trans-Hex-2-enoyl-CoA <=> Hexanoyl-CoA. trans-Hex-2-enoyl-CoA + NADPH + H+ <=> Hexanoyl-CoA + NADP+ (R06985, EC 1.3.1.38). Catalysed by mitochondrial enoyl-[acyl-carrier protein] reductase / trans-2-enoyl-CoA reductase: 129225210.
(9) Hexanoyl-CoA + Acetyl-CoA <=> 3-Oxooctanoyl-CoA. Reaction R04747 (yip2, Mtpbeta), as in step 20 of module M00087.
(10) 3-Oxooctanoyl-CoA <=> (S)-3-Hydroxyoctanoyl-CoA. Reaction R04745 (129220302, Mtpalpha), as in step 19 of module M00087.
(11) (S)-3-Hydroxyoctanoyl-CoA <=> trans-Oct-2-enoyl-CoA. Reaction R04746 (Echs1, Mtpalpha), as in step 18 of module M00087.
(12) trans-Oct-2-enoyl-CoA <=> Octanoyl-CoA. Octanoyl-CoA + NADP+ <=> trans-Oct-2-enoyl-CoA + NADPH + H+ (R03776, EC 1.3.1.38). Catalysed by mitochondrial enoyl-[acyl-carrier protein] reductase / trans-2-enoyl-CoA reductase: 129225210.
(13) Octanoyl-CoA + Acetyl-CoA <=> 3-Oxodecanoyl-CoA. Reaction R03778 (yip2, Mtpbeta), as in step 16 of module M00087.
(14) 3-Oxodecanoyl-CoA <=> (S)-Hydroxydecanoyl-CoA. Reaction R04743 (129220302, Mtpalpha), as in step 15 of module M00087.
(15) (S)-Hydroxydecanoyl-CoA <=> trans-Dec-2-enoyl-CoA. Reaction R04744 (Echs1, Mtpalpha), as in step 14 of module M00087.
(16) trans-Dec-2-enoyl-CoA <=> Decanoyl-CoA. Decanoyl-CoA + NADP+ <=> trans-Dec-2-enoyl-CoA + NADPH + H+ (R04753, EC 1.3.1.38). Catalysed by mitochondrial enoyl-[acyl-carrier protein] reductase / trans-2-enoyl-CoA reductase: 129225210.
(17) Decanoyl-CoA + Acetyl-CoA <=> 3-Oxododecanoyl-CoA. Reaction R04742 (yip2, Mtpbeta), as in step 12 of module M00087.
(18) 3-Oxododecanoyl-CoA <=> (S)-3-Hydroxydodecanoyl-CoA. Reaction R04741 (129220302, Mtpalpha), as in step 11 of module M00087.
(19) (S)-3-Hydroxydodecanoyl-CoA <=> 2-trans-Dodecenoyl-CoA. Reaction R04170 (Echs1, Mtpalpha), as in step 10 of module M00087.
(20) 2-trans-Dodecenoyl-CoA <=> Lauroyl-CoA. Lauroyl-CoA + NADP+ <=> 2-trans-Dodecenoyl-CoA + NADPH + H+ (R03856, EC 1.3.1.38). Catalysed by mitochondrial enoyl-[acyl-carrier protein] reductase / trans-2-enoyl-CoA reductase: 129225210.
(21) Lauroyl-CoA + Acetyl-CoA <=> 3-Oxotetradecanoyl-CoA. Reaction R03858 (yip2, Mtpbeta), as in step 8 of module M00087.
(22) 3-Oxotetradecanoyl-CoA <=> (S)-3-Hydroxytetradecanoyl-CoA. Reaction R04739 (129220302, Mtpalpha), as in step 7 of module M00087.
(23) (S)-3-Hydroxytetradecanoyl-CoA <=> trans-Tetradec-2-enoyl-CoA. Reaction R04740 (Echs1, Mtpalpha), as in step 6 of module M00087.
(24) trans-Tetradec-2-enoyl-CoA <=> Tetradecanoyl-CoA. Tetradecanoyl-CoA + NADP+ <=> trans-Tetradec-2-enoyl-CoA + NADPH + H+ (R03989, EC 1.3.1.38). Catalysed by mitochondrial enoyl-[acyl-carrier protein] reductase / trans-2-enoyl-CoA reductase: 129225210.
(25) Tetradecanoyl-CoA + Acetyl-CoA <=> 3-Oxopalmitoyl-CoA. Reaction R03991 (yip2, Mtpbeta), as in step 4 of module M00087.
(26) 3-Oxopalmitoyl-CoA <=> (S)-3-Hydroxyhexadecanoyl-CoA. Reaction R04737 (129220302, Mtpalpha), as in step 3 of module M00087.
(27) (S)-3-Hydroxyhexadecanoyl-CoA <=> trans-Hexadec-2-enoyl-CoA. Reaction R04738 (Echs1, Mtpalpha), as in step 2 of module M00087.
(28) trans-Hexadec-2-enoyl-CoA <=> Palmitoyl-CoA. Palmitoyl-CoA + NADP+ <=> trans-Hexadec-2-enoyl-CoA + NADPH + H+ (R01278, EC 1.3.1.38). Catalysed by mitochondrial enoyl-[acyl-carrier protein] reductase / trans-2-enoyl-CoA reductase: 129225210.

N-glycan precursor biosynthesis (module M00055, complete in this genome)
(1) Dolichyl phosphate <=> N-Acetyl-D-glucosaminyldiphosphodolichol. UDP-N-acetyl-alpha-D-glucosamine + Dolichyl phosphate <=> UMP + N-Acetyl-D-glucosaminyldiphosphodolichol (R05969, EC 2.7.8.15). Catalysed by UDP-N-acetylglucosamine--dolichyl-phosphate N-acetylglucosaminephosphotransferase: Alg7 (129234580).
(2) N-Acetyl-D-glucosaminyldiphosphodolichol <=> N,N'-Chitobiosyldiphosphodolichol. UDP-N-acetyl-D-glucosamine + N-Acetyl-D-glucosaminyldiphosphodolichol <=> UDP + N,N'-Chitobiosyldiphosphodolichol (R05970, EC 2.4.1.141). Catalysed by beta-1,4-N-acetylglucosaminyltransferase: Alg13 (129232633); beta-1,4-N-acetylglucosaminyltransferase: Alg14 (129233028).
(3) N,N'-Chitobiosyldiphosphodolichol <=> (GlcNAc)2 (Man)1 (PP-Dol)1. GDP-D-mannose + N,N'-Chitobiosyldiphosphodolichol <=> GDP + G00003 (R05972, EC 2.4.1.142). Catalysed by beta-1,4-mannosyltransferase: Alg1 (129221528).
(4) (GlcNAc)2 (Man)1 (PP-Dol)1 <=> (GlcNAc)2 (Man)2 (PP-Dol)1. GDP-D-mannose + G00003 <=> GDP + G00004 (R05973, EC 2.4.1.132). Catalysed by alpha-1,3/alpha-1,6-mannosyltransferase: Alg2 (129232586).
(5) (GlcNAc)2 (Man)2 (PP-Dol)1 <=> (GlcNAc)2 (Man)3 (PP-Dol)1. GDP-D-mannose + G00004 <=> GDP + G00005 (R06238, EC 2.4.1.257). Catalysed by alpha-1,3/alpha-1,6-mannosyltransferase: Alg2.
(6) (GlcNAc)2 (Man)3 (PP-Dol)1 <=> (GlcNAc)2 (Man)4 (PP-Dol)1. G00005 + GDP-D-mannose <=> G10526 + GDP (R06127, EC 2.4.1.131). Catalysed by alpha-1,2-mannosyltransferase: Alg11 (129221600).
(7) (GlcNAc)2 (Man)4 (PP-Dol)1 <=> (GlcNAc)2 (Man)5 (PP-Dol)1. G10526 + GDP-D-mannose <=> G00006 + GDP (R06128, EC 2.4.1.131). Catalysed by alpha-1,2-mannosyltransferase: Alg11.
(8) (GlcNAc)2 (Man)5 (PP-Dol)1 <=> (GlcNAc)2 (Man)6 (PP-Dol)1. Dolichyl phosphate D-mannose + G00006 <=> Dolichyl phosphate + G10595 (R06258, EC 2.4.1.258). Catalysed by alpha-1,3-mannosyltransferase: Alg3 (129229312).
(9) (GlcNAc)2 (Man)6 (PP-Dol)1 <=> (GlcNAc)2 (Man)7 (PP-Dol)1. Dolichyl phosphate D-mannose + G10595 <=> Dolichyl phosphate + G10596 (R06259, EC 2.4.1.259). Catalysed by alpha-1,2-mannosyltransferase: Alg9 (129217089).
(10) (GlcNAc)2 (Man)7 (PP-Dol)1 <=> (GlcNAc)2 (Man)8 (PP-Dol)1. Dolichyl phosphate D-mannose + G10596 <=> Dolichyl phosphate + G10597 (R06260, EC 2.4.1.260). Catalysed by alpha-1,6-mannosyltransferase: Alg12 (129219920).
(11) (GlcNAc)2 (Man)8 (PP-Dol)1 <=> (GlcNAc)2 (Man)9 (PP-Dol)1. Dolichyl phosphate D-mannose + G10597 <=> Dolichyl phosphate + G00007 (R06261, EC 2.4.1.261). Catalysed by alpha-1,2-mannosyltransferase: Alg9.
(12) From the substrate of step 1: Dolichyl phosphate <=> Dolichyl beta-D-glucosyl phosphate. UDP-glucose + Dolichyl phosphate <=> UDP + Dolichyl beta-D-glucosyl phosphate (R01005, EC 2.4.1.117). Catalysed by dolichyl-phosphate beta-glucosyltransferase: wol (129234494).
(13) Dolichyl beta-D-glucosyl phosphate + (GlcNAc)2 (Man)9 (PP-Dol)1 <=> (Glc)1 (GlcNAc)2 (Man)9 (PP-Dol)1. Dolichyl D-glucosyl phosphate + G00007 <=> Dolichyl phosphate + G10598 (R06262, EC 2.4.1.267). Catalysed by alpha-1,3-glucosyltransferase: 129229732, 129229733.
(14) (Glc)1 (GlcNAc)2 (Man)9 (PP-Dol)1 <=> (Glc)2 (GlcNAc)2 (Man)9 (PP-Dol)1. Dolichyl D-glucosyl phosphate + G10598 <=> Dolichyl phosphate + G10599 (R06263, EC 2.4.1.265). Catalysed by alpha-1,3-glucosyltransferase: xit (129218020).
(15) (Glc)2 (GlcNAc)2 (Man)9 (PP-Dol)1 <=> (Glc)3 (GlcNAc)2 (Man)9 (PP-Dol)1. Dolichyl D-glucosyl phosphate + G10599 <=> Dolichyl phosphate + G00008 (R06264, EC 2.4.1.256). Catalysed by alpha-1,2-glucosyltransferase: Alg10 (129229677).

Citrate cycle (TCA cycle, Krebs cycle) (module M00009, complete in this genome)
(1) Acetyl-CoA + Oxaloacetate <=> Citrate. Citrate + CoA <=> Acetyl-CoA + H2O + Oxaloacetate (R00351, EC 2.3.3.1). Catalysed by citrate synthase: 129221341, 129222246, kdn (129222834), 129232262.
(2) Citrate <=> Isocitrate. Citrate <=> cis-Aconitate + H2O (R01325, EC 4.2.1.3). Catalysed by aconitate hydratase: 129231733, 129231748, 129231756, 129235308. Then: Isocitrate <=> cis-Aconitate + H2O (R01900, EC 4.2.1.3). Catalysed by aconitate hydratase: 129231733, 129231748, 129231756, 129235308. Alternatively: Citrate <=> Isocitrate (R01324, EC 4.2.1.3). Catalysed by aconitate hydratase: 129231733, 129231748, 129231756, 129235308.
(3) Isocitrate <=> 2-Oxoglutarate. Isocitrate + NADP+ <=> Oxalosuccinate + NADPH + H+ (R01899, EC 1.1.1.42). Catalysed by isocitrate dehydrogenase: Idh (129221269), 129232347, 129233885. Then: Oxalosuccinate <=> 2-Oxoglutarate + CO2 (R00268, EC 1.1.1.42). Catalysed by isocitrate dehydrogenase: Idh, 129232347, 129233885. Alternatively: Isocitrate + NADP+ <=> 2-Oxoglutarate + CO2 + NADPH + H+ (R00267, EC 1.1.1.42). Catalysed by isocitrate dehydrogenase: Idh, 129232347, 129233885. Alternatively: Isocitrate + NAD+ <=> 2-Oxoglutarate + CO2 + NADH + H+ (R00709, EC 1.1.1.41). Catalysed by isocitrate dehydrogenase (NAD+): 129220664, 129221266, Idh3b (129229300), Idh3a (129229369).
(4) 2-Oxoglutarate + Enzyme N6-(lipoyl)lysine => [Dihydrolipoyllysine-residue succinyltransferase] S-succinyldihydrolipoyllysine. 2-Oxoglutarate + Thiamin diphosphate <=> 3-Carboxy-1-hydroxypropyl-ThPP + CO2 (R00621, EC 1.2.4.2). Catalysed by 2-oxoglutarate dehydrogenase E1 component: Nc73EF (129221530). Then: 3-Carboxy-1-hydroxypropyl-ThPP + Enzyme N6-(lipoyl)lysine <=> [Dihydrolipoyllysine-residue succinyltransferase] S-succinyldihydrolipoyllysine + Thiamin diphosphate (R03316, EC 1.2.4.2). Catalysed by 2-oxoglutarate dehydrogenase E1 component: Nc73EF. Alternatively: 2-Oxoglutarate + Enzyme N6-(lipoyl)lysine <=> [Dihydrolipoyllysine-residue succinyltransferase] S-succinyldihydrolipoyllysine + CO2 (R01700, EC 1.2.4.2). Catalysed by 2-oxoglutarate dehydrogenase E1 component: Nc73EF.
(5) [Dihydrolipoyllysine-residue succinyltransferase] S-succinyldihydrolipoyllysine => Succinyl-CoA + Enzyme N6-(dihydrolipoyl)lysine. Succinyl-CoA + Enzyme N6-(dihydrolipoyl)lysine <=> CoA + [Dihydrolipoyllysine-residue succinyltransferase] S-succinyldihydrolipoyllysine (R02570, EC 2.3.1.61). Catalysed by 2-oxoglutarate dehydrogenase E2 component (dihydrolipoamide succinyltransferase): 129220017.
(6) Enzyme N6-(dihydrolipoyl)lysine <=> Enzyme N6-(lipoyl)lysine. Enzyme N6-(dihydrolipoyl)lysine + NAD+ <=> Enzyme N6-(lipoyl)lysine + NADH + H+ (R07618, EC 1.8.1.4). Catalysed by dihydrolipoyl dehydrogenase: 129222681.
(7) Succinyl-CoA <=> Succinate. GTP + Succinate + CoA <=> GDP + Orthophosphate + Succinyl-CoA (R00432, EC 6.2.1.4). Catalysed by succinyl-CoA synthetase alpha subunit: 129219310, Scsalpha1 (129219730); succinyl-CoA synthetase beta subunit: 129220372, 129220374, ScsbetaG (129234434). Alternatively: ITP + Succinate + CoA <=> IDP + Orthophosphate + Succinyl-CoA (R00727, EC 6.2.1.4). Catalysed by succinyl-CoA synthetase alpha subunit: 129219310, Scsalpha1; succinyl-CoA synthetase beta subunit: 129220372, 129220374, ScsbetaG.
(8) Succinate <=> Fumarate. Quinone + Succinate <=> Hydroquinone + Fumarate (R02164, EC 1.3.5.1). Catalysed by succinate dehydrogenase (ubiquinone) flavoprotein subunit: SdhA (129233512); succinate dehydrogenase (ubiquinone) iron-sulfur subunit: SdhB (129222041); succinate dehydrogenase (ubiquinone) cytochrome b560 subunit: 129233858; succinate dehydrogenase (ubiquinone) membrane anchor subunit: SdhD (129229829).
(9) Fumarate <=> (S)-Malate. (S)-Malate <=> Fumarate + H2O (R01082, EC 4.2.1.2). Catalysed by fumarate hydratase, class II: 129232677.
(10) (S)-Malate <=> Oxaloacetate. (S)-Malate + NAD+ <=> Oxaloacetate + NADH + H+ (R00342, EC 1.1.1.37). Catalysed by malate dehydrogenase: Mdh1 (129224176); malate dehydrogenase: 129222790.

Pentose phosphate pathway (Pentose phosphate cycle) (module M00004, complete in this genome)
(1) beta-D-Glucose 6-phosphate <=> D-Glucono-1,5-lactone 6-phosphate. beta-D-Glucose 6-phosphate + NADP+ <=> D-Glucono-1,5-lactone 6-phosphate + NADPH + H+ (R02736, EC 1.1.1.363, 1.1.1.49). Catalysed by glucose-6-phosphate 1-dehydrogenase: 129217593, 129225139. Alternatively: beta-D-Glucose 6-phosphate + NAD+ <=> D-Glucono-1,5-lactone 6-phosphate + NADH + H+ (R10907, EC 1.1.1.363). Catalysed by glucose-6-phosphate 1-dehydrogenase: 129217593, 129225139.
(2) D-Glucono-1,5-lactone 6-phosphate <=> 6-Phospho-D-gluconate. D-Glucono-1,5-lactone 6-phosphate + H2O <=> 6-Phospho-D-gluconate (R02035, EC 3.1.1.31). Catalysed by 6-phosphogluconolactonase: 129226149, 129234021.
(3) 6-Phospho-D-gluconate <=> D-Ribulose 5-phosphate. 6-Phospho-D-gluconate + NADP+ <=> D-Ribulose 5-phosphate + CO2 + NADPH + H+ (R01528, EC 1.1.1.44). Catalysed by 6-phosphogluconate dehydrogenase: Pgd (129225577). Alternatively: 6-Phospho-D-gluconate + NAD+ <=> D-Ribulose 5-phosphate + CO2 + NADH + H+ (R10221, EC 1.1.1.343). Catalysed by 6-phosphogluconate dehydrogenase: Pgd.
(4) D-Ribulose 5-phosphate <=> D-Xylulose 5-phosphate (R01529, EC 5.1.3.1). Catalysed by ribulose-phosphate 3-epimerase: Rpe (129227801).
(5) From the product of step 3: D-Ribulose 5-phosphate <=> D-Ribose 5-phosphate. D-Ribose 5-phosphate <=> D-Ribulose 5-phosphate (R01056, EC 5.3.1.6). Catalysed by ribose 5-phosphate isomerase A: Rpi (129221966).
(6) D-Ribose 5-phosphate + D-Xylulose 5-phosphate <=> Sedoheptulose 7-phosphate + D-Glyceraldehyde 3-phosphate. Sedoheptulose 7-phosphate + D-Glyceraldehyde 3-phosphate <=> D-Ribose 5-phosphate + D-Xylulose 5-phosphate (R01641, EC 2.2.1.1). Catalysed by transketolase: 129217413, 129234639.
(7) Sedoheptulose 7-phosphate + D-Glyceraldehyde 3-phosphate <=> D-Erythrose 4-phosphate + D-Fructose 6-phosphate (R08575, EC 2.2.1.2). Catalysed by transaldolase: Taldo (129225252).
(8) D-Erythrose 4-phosphate + D-Xylulose 5-phosphate <=> D-Fructose 6-phosphate + D-Glyceraldehyde 3-phosphate. D-Fructose 6-phosphate + D-Glyceraldehyde 3-phosphate <=> D-Erythrose 4-phosphate + D-Xylulose 5-phosphate (R01067, EC 2.2.1.1). Catalysed by transketolase: 129217413, 129234639.
(9) D-Fructose 6-phosphate <=> alpha-D-Glucose 6-phosphate. alpha-D-Glucose 6-phosphate <=> D-Fructose 6-phosphate (R13199, EC 5.3.1.9). Catalysed by glucose-6-phosphate isomerase: Pgi (129216073).
(10) alpha-D-Glucose 6-phosphate <=> beta-D-Glucose 6-phosphate (R02739, EC 5.1.3.15, 5.3.1.9). Catalysed by glucose-6-phosphate 1-epimerase: 129224059, 129224060; glucose-6-phosphate isomerase: Pgi.

Glycolysis (Embden-Meyerhof pathway), glucose => pyruvate (module M00001, complete in this genome)
(1) alpha-D-Glucose <=> alpha-D-Glucose 6-phosphate. ATP + alpha-D-Glucose <=> ADP + alpha-D-Glucose 6-phosphate (R01786, EC 2.7.1.1). Catalysed by hexokinase: 129218892, 129219222, 129220873, 129220879, 129231784. Alternatively: alpha-D-Glucose + ADP <=> alpha-D-Glucose 6-phosphate + AMP (R09085, EC 2.7.1.147). Catalysed by ADP-dependent glucokinase: 129229460.
(2) alpha-D-Glucose 6-phosphate <=> D-Fructose 6-phosphate. Reaction R13199 (Pgi), as in step 9 of module M00004.
(3) D-Fructose 6-phosphate <=> D-Fructose 1,6-bisphosphate. ATP + D-Fructose 6-phosphate <=> ADP + D-Fructose 1,6-bisphosphate (R00756, EC 2.7.1.11). Catalysed by 6-phosphofructokinase 1: 129231202, 129232198.
(4) D-Fructose 1,6-bisphosphate <=> Glycerone phosphate + D-Glyceraldehyde 3-phosphate (R01068, EC 4.1.2.13). Catalysed by fructose-bisphosphate aldolase, class I: Ald1 (129227486).
(5) Glycerone phosphate <=> D-Glyceraldehyde 3-phosphate. D-Glyceraldehyde 3-phosphate <=> Glycerone phosphate (R01015, EC 5.3.1.1). Catalysed by triosephosphate isomerase (TIM): Tpi (129226411).
(6) D-Glyceraldehyde 3-phosphate <=> 3-Phospho-D-glyceroyl phosphate. D-Glyceraldehyde 3-phosphate + Orthophosphate + NAD+ <=> 3-Phospho-D-glyceroyl phosphate + NADH + H+ (R01061, EC 1.2.1.12). Catalysed by glyceraldehyde 3-phosphate dehydrogenase (phosphorylating): 129229984.
